One subsystem of blankName (QuantitativeBiology/ai-hackathon-humangem), a genome-scale metabolic model of Homo sapiens: 28 reactions and 22 genes.

- 2-amino-3-oxoadipate + H+ → 5-aminolevulinate + CO2 in the mitochondria. MAR04657 (EC 2.3.1.37), encoded by ALAS1 or ALAS2 or CPNE7. PMID 7592562.
- 2 5-aminolevulinate → H+ + 2 H2O + porphobilinogen in the cytosol. 5-aminolevulinate hydro-lyase (adding 5-aminolevulinate and cyclizing (EC 4.2.1.24), encoded by ALAD. PMID 15144063, 2394940.
- H2O + 4 porphobilinogen → 4 H+ + hydroxymethylbilane + 4 NH3 in the cytosol. porphobilinogen:(4-[2-carboxyethyl]-3-[carboxymethyl]pyrrol-2-yl)methyltransferase (hydrolysing) (EC 2.5.1.61), encoded by HMBS. PMID 1418238.
- hydroxymethylbilane → H2O + uroporphyrinogen III in the cytosol. Hydroxymethylbilane hydro-lyase(cyclizing) (EC 4.2.1.75), encoded by UROS. PMID 3138984, 6466301, 7092213.
- 4 H+ + uroporphyrinogen III → 4 CO2 + coproporphyrinogen III in the cytosol. Uroporphyrinogen-III carboxy-lyase (EC 4.1.1.37), encoded by UROD.
- coproporphyrinogen III + 2 H+ + O2 → 2 CO2 + 2 H2O + protoporphyrinogen IX in the cytosol. Coproporphyrinogen:oxygen oxidoreductase(decarboxylating) (EC 1.3.3.3), encoded by CPOX. PMID 11248690, 16176984, 16239244.
- 3 O2 + protoporphyrinogen IX → 3 H2O2 + protoporphyrin in the cytosol. protoporphyrinogen-IX:oxygen oxidoreductase (EC 1.3.3.4), encoded by PPOX.
- Fe2+ + protoporphyrin → 2 H+ + heme in the cytosol. Ferrochelatase, Cytosol, no gene assigned. PMID 21749716.
- globin + heme → hemoglobin in the cytosol. MAR09717, no gene assigned.
- 3 FADH2 + 2 H+ + hemoglobin + 3 O2 → biliverdin + CO + 3 FAD + Fe3+ + globin + 3 H2O in the cytosol. MAR04763 (EC 1.14.99.3), encoded by HMOX1 or HMOX2.
- biliverdin + H+ + NADH → bilirubin + NAD+ in the cytosol. Bilirubin:NAD+ oxidoreductase (EC 1.3.1.24), encoded by BLVRB or BLVRA.
- biliverdin + H+ + NADPH → bilirubin + NADP+ in the cytosol. Bilirubin:NADP+ oxidoreductase (EC 1.5.1.30, 1.3.1.24), encoded by BLVRB or BLVRA.
- farnesyl-PP + H2O + heme → PPi + Fe(II)-heme o in the cytosol. MAR20091 (EC 2.5.1.-, 2.5.1.141), encoded by COX10.
- 1.5 O2 + protoporphyrinogen IX → 3 H2O + protoporphyrin in the cytosol. Protoporphyrinogen Oxidase (Aerobic), no gene assigned. PMID 21749716.
- coproporphyrin III + 6 H+ ⇌ coproporphyrinogen III in the cytosol. MAR04770, no gene assigned. PMID 11281297.
- 6 H+ + uroporphyrin III ⇌ uroporphyrinogen III in the cytosol. MAR04768, no gene assigned. PMID 11281297.
- 6 H+ + uroporphyrin I ⇌ uroporphyrinogen III in the cytosol. MAR04769, no gene assigned. PMID 11281297.
- H2O + uroporphyrinogen I ⇌ hydroxymethylbilane in the cytosol. MAR04771, no gene assigned.
- 3 O2 + protoporphyrinogen IX → 3 H2O2 + protoporphyrin in the mitochondria. protoporphyrinogen-IX:oxygen oxidoreductase (EC 1.3.3.4), encoded by PPOX. PMID 14535846, 16621625, 9578577.
- Fe2+ + protoporphyrin → 2 H+ + heme in the mitochondria. Ferrochelatase, Mitochondrial (EC 4.99.1.1), encoded by FECH. PMID 7983009, 11175906, 11215517, 11853551, 11947230, 1624416, 182145, 2310748, 3196293, 3702737, 406931, 6425295, 7309736, 8818224, 9712849, 9808757.
- apocytochrome-C + heme → cytochrome-C in the mitochondria. Cytochrome c apocytochrome-c-lyase (EC 4.4.1.17), encoded by HCCS.
- H2O + heme + farnesyl-PP → PPi + Fe(II)-heme o in the mitochondria. MAR20090 (EC 2.5.1.-, 2.5.1.141), encoded by COX10.
- 4 H+ + uroporphyrinogen I → 4 CO2 + coproporphyrinogen I in the cytosol. Uroporphyrinogen I carboxy-lyase (EC 4.1.1.37), encoded by UROD. PMID 17360334.
- coproporphyrin I + 6 H+ ⇌ coproporphyrinogen I in the cytosol. MAR04773, no gene assigned. PMID 11281297.
- 3 O2 + 2 protoporphyrinogen IX → 6 H2O + 2 protoporphyrin in the mitochondria. Protoporphyrinogen Oxidase, Mitochondrial (EC 1.3.3.4), encoded by PPOX. PMID 8771201.
- H2O + farnesyl-PP + heme → PPi + Fe(II)-heme o in the nucleus. MAR20092 (EC 2.5.1.-, 2.5.1.141), encoded by COX10.
- 4 Fe2+ + 4 H+ + O2 → 4 Fe3+ + 2 H2O in the extracellular. Fe(II):oxygen oxidoreductase (EC 1.16.3.1), encoded by CP or HPS3 or FXN or FTH1 or FTMT. PMID 16405854, 2154449, 9162052, 9722559.
- ascorbate + 2 Fe3+ → dehydroascorbic acid + 2 Fe2+ + 2 H+ in the extracellular. MAR06395 (EC 1.-.-.-), encoded by CYBRD1.

Genes: CP, HPS3, FXN, FTH1, FTMT, ALAS1, ALAS2, CPNE7, ALAD, HMBS, UROS, UROD, CPOX, PPOX, HCCS, HMOX1, HMOX2, BLVRB, BLVRA, CYBRD1, FECH, COX10

Subsystem: Porphyrin metabolism